AGORA2 Streptococcus agalactiae MRI Z1 217: Cholesterol metabolism
Organism: Streptococcus agalactiae MRI Z1 217
4 reactions and 3 genes.

1. Dimethylallyltranstransferase, EC 2.5.1.1
   Dimethylallyl diphosphate + Isopentenyl diphosphate → Geranyl diphosphate + Diphosphate  (cytosol)
   Genes: unknown genes and SAG0165_RS18235 and unknown gene

2. Geranyltranstransferase, EC 2.5.1.10
   Geranyl diphosphate + Isopentenyl diphosphate → Farnesyl diphosphate + Diphosphate  (cytosol)
   Genes: (SAG0165_RS18235 and unknown genes or SAG0165_RS18235

3. Farnesyltranstransferase, EC 2.5.1.29
   Farnesyl diphosphate + Isopentenyl diphosphate → 2-trans,6-trans,10-trans-geranylgeranyl diphosphate(3-) + Diphosphate  (cytosol)
   Genes: SAG0165_RS23125

4. Farnesyltranstransferase (Trans, Trans, Cis-Geranylgeranyl Diphosphate-Generating), EC 2.5.1.-
   Farnesyl diphosphate + Isopentenyl diphosphate → Diphosphate + trans,trans,cis-Geranylgeranyl diphosphate  (cytosol)
   Genes: SAG0165_RS14925